A KEGG organism pathway
Organism: Novacetimonas hansenii (Prokaryotes > Bacteria > Alphaproteobacteria > Novacetimonas)
Projected from a reference pathway through KEGG orthologs, so not all of it need apply to this organism.

Reaction sequence 1:
1. D-Fructose 6-phosphate => D-Glucosamine 6-phosphate. L-Glutamine + D-Fructose 6-phosphate <=> L-Glutamate + D-Glucosamine 6-phosphate (R00768, EC 2.6.1.16). Catalysed by glutamine---fructose-6-phosphate transaminase (isomerizing): IFJ82_08600, glmS (IFJ82_11665).
2. D-Glucosamine 6-phosphate => alpha-D-Glucosamine 1-phosphate. alpha-D-Glucosamine 1-phosphate <=> D-Glucosamine 6-phosphate (R02060, EC 5.4.2.10). Catalysed by phosphoglucosamine mutase: IFJ82_04010.
3. alpha-D-Glucosamine 1-phosphate => N-Acetyl-alpha-D-glucosamine 1-phosphate. Acetyl-CoA + alpha-D-Glucosamine 1-phosphate <=> CoA + N-Acetyl-alpha-D-glucosamine 1-phosphate (R05332, EC 2.3.1.157). Catalysed by bifunctional UDP-N-acetylglucosamine pyrophosphorylase / glucosamine-1-phosphate N-acetyltransferase: glmU (IFJ82_11670).
4. N-Acetyl-alpha-D-glucosamine 1-phosphate => UDP-N-acetyl-alpha-D-glucosamine. UTP + N-Acetyl-alpha-D-glucosamine 1-phosphate <=> Diphosphate + UDP-N-acetyl-alpha-D-glucosamine (R00416, EC 2.7.7.23). Catalysed by bifunctional UDP-N-acetylglucosamine pyrophosphorylase / glucosamine-1-phosphate N-acetyltransferase: glmU.
5. UDP-N-acetyl-alpha-D-glucosamine => UDP-N-acetyl-3-(1-carboxyvinyl)-D-glucosamine. Phosphoenolpyruvate + UDP-N-acetyl-alpha-D-glucosamine <=> UDP-N-acetyl-3-(1-carboxyvinyl)-D-glucosamine + Orthophosphate (R00660, EC 2.5.1.7). Catalysed by UDP-N-acetylglucosamine 1-carboxyvinyltransferase: murA (IFJ82_04305).
6. UDP-N-acetyl-3-(1-carboxyvinyl)-D-glucosamine => UDP-N-acetylmuramate. UDP-N-acetylmuramate + NAD+ <=> UDP-N-acetyl-3-(1-carboxyvinyl)-D-glucosamine + NADH + H+ (R03191, EC 1.3.1.98). Catalysed by UDP-N-acetylmuramate dehydrogenase: murB (IFJ82_06445). Alternatively: UDP-N-acetylmuramate + NADP+ <=> UDP-N-acetyl-3-(1-carboxyvinyl)-D-glucosamine + NADPH + H+ (R03192, EC 1.3.1.98). Catalysed by UDP-N-acetylmuramate dehydrogenase: murB.

Reaction sequence 2:
1. D-Glucose 1-phosphate => dTDP-glucose. dTTP + D-Glucose 1-phosphate <=> Diphosphate + dTDP-glucose (R02328, EC 2.7.7.24). Catalysed by glucose-1-phosphate thymidylyltransferase: rfbA (IFJ82_01180).
2. dTDP-glucose => dTDP-4-oxo-6-deoxy-D-glucose. dTDP-glucose <=> dTDP-4-oxo-6-deoxy-D-glucose + H2O (R06513, EC 4.2.1.46). Catalysed by dTDP-glucose 4,6-dehydratase: rfbB (IFJ82_01185).
3. dTDP-4-oxo-6-deoxy-D-glucose <=> dTDP-4-dehydro-beta-L-rhamnose (R06514, EC 5.1.3.13). Catalysed by dTDP-4-dehydrorhamnose 3,5-epimerase: rfbC (IFJ82_00860), IFJ82_08260.
4. dTDP-4-dehydro-beta-L-rhamnose => dTDP-L-rhamnose. dTDP-L-rhamnose + NADP+ <=> dTDP-4-dehydro-beta-L-rhamnose + NADPH + H+ (R02777, EC 1.1.1.133). Catalysed by dTDP-4-dehydrorhamnose reductase: rfbD (IFJ82_00855).

Reaction sequence 3:
1. alpha-D-Glucose => alpha-D-Glucose 6-phosphate. ATP + alpha-D-Glucose <=> ADP + alpha-D-Glucose 6-phosphate (R01786, EC 2.7.1.2). Catalysed by glucokinase: glk (IFJ82_11780); glucokinase: IFJ82_01895.
2. alpha-D-Glucose 6-phosphate => D-Glucose 1-phosphate. D-Glucose 1-phosphate <=> alpha-D-Glucose 6-phosphate (R00959, EC 5.4.2.2). Catalysed by phosphoglucomutase: IFJ82_08120.
3. D-Glucose 1-phosphate => UDP-glucose. UTP + D-Glucose 1-phosphate <=> Diphosphate + UDP-glucose (R00289, EC 2.7.7.9). Catalysed by UTP--glucose-1-phosphate uridylyltransferase: galU (IFJ82_07855).

Reaction sequence 4:
1. D-Fructose 6-phosphate <=> D-Mannose 6-phosphate. D-Mannose 6-phosphate <=> D-Fructose 6-phosphate (R00772, EC 5.3.1.8). Catalysed by mannose-1-phosphate guanylyltransferase / mannose-6-phosphate isomerase: IFJ82_00980.
2. D-Mannose 6-phosphate <=> D-Mannose 1-phosphate (R01818, EC 5.4.2.8). Catalysed by phosphomannomutase: IFJ82_01145, IFJ82_07850.
3. D-Mannose 1-phosphate => GDP-mannose. GTP + D-Mannose 1-phosphate <=> Diphosphate + GDP-mannose (R00885, EC 2.7.7.13). Catalysed by mannose-1-phosphate guanylyltransferase / mannose-6-phosphate isomerase: IFJ82_00980.

Reaction sequence 5:
1. UDP-glucose => UDP-glucuronate. UDP-glucose + H2O + 2 NAD+ <=> UDP-glucuronate + 2 NADH + 2 H+ (R00286, EC 1.1.1.22). Catalysed by UDPglucose 6-dehydrogenase: IFJ82_09385.
2. UDP-glucuronate <=> UDP-D-galacturonate (R01385, EC 5.1.3.6). Catalysed by UDP-glucuronate 4-epimerase: IFJ82_01160.

Reaction sequence 6 (genes listed for only part of it):
1. D-Ribulose 5-phosphate => D-Arabinose 5-phosphate. D-Arabinose 5-phosphate <=> D-Ribulose 5-phosphate (R01530, EC 5.3.1.13). Catalysed by arabinose-5-phosphate isomerase: IFJ82_12405.
2. D-Arabinose 5-phosphate => 3-Deoxy-D-manno-octulosonate 8-phosphate. 3-Deoxy-D-manno-octulosonate 8-phosphate + Orthophosphate <=> Phosphoenolpyruvate + D-Arabinose 5-phosphate + H2O (R03254, EC 2.5.1.55). Catalysed by 2-dehydro-3-deoxyphosphooctonate aldolase (KDO 8-P synthase): kdsA (IFJ82_07700).
3. 3-Deoxy-D-manno-octulosonate 8-phosphate => 3-Deoxy-D-manno-octulosonate. Reaction R03350. No gene is listed for this step.
4. 3-Deoxy-D-manno-octulosonate => CMP-3-deoxy-D-manno-octulosonate. CTP + 3-Deoxy-D-manno-octulosonate <=> Diphosphate + CMP-3-deoxy-D-manno-octulosonate (R03351, EC 2.7.7.38). Catalysed by 3-deoxy-manno-octulosonate cytidylyltransferase (CMP-KDO synthetase): IFJ82_07950.

Reaction sequence 7 (genes listed for only part of it):
1. Sedoheptulose 7-phosphate => D-glycero-beta-D-manno-Heptose 7-phosphate. Reaction R05645. No gene is listed for this step.
2. D-glycero-beta-D-manno-Heptose 7-phosphate => D-glycero-beta-D-manno-Heptose 1,7-bisphosphate. ATP + D-glycero-beta-D-manno-Heptose 7-phosphate <=> ADP + D-glycero-beta-D-manno-Heptose 1,7-bisphosphate (R05646, EC 2.7.1.167). Catalysed by D-beta-D-heptose 7-phosphate kinase / D-beta-D-heptose 1-phosphate adenosyltransferase: rfaE2 (IFJ82_01195).
3. D-glycero-beta-D-manno-Heptose 1,7-bisphosphate => D-glycero-beta-D-manno-Heptose 1-phosphate. Reaction R05647. No gene is listed for this step.
4. D-glycero-beta-D-manno-Heptose 1-phosphate => ADP-D-glycero-beta-D-manno-heptose. ATP + D-glycero-beta-D-manno-Heptose 1-phosphate <=> Diphosphate + ADP-D-glycero-beta-D-manno-heptose (R05644, EC 2.7.7.70). Catalysed by D-beta-D-heptose 7-phosphate kinase / D-beta-D-heptose 1-phosphate adenosyltransferase: rfaE2.
5. ADP-D-glycero-beta-D-manno-heptose <=> ADP-L-glycero-beta-D-manno-heptose (R05176, EC 5.1.3.20). Catalysed by ADP-L-glycero-D-manno-heptose 6-epimerase: rfaD (IFJ82_00870), rfaD (IFJ82_14755).

Reaction sequence 8 (genes listed for only part of it):
1. 1,6-Anhydro-N-acetyl-beta-muramate => N-Acetylmuramic acid 6-phosphate. ATP + 1,6-Anhydro-N-acetyl-beta-muramate + H2O <=> ADP + N-Acetylmuramic acid 6-phosphate (R12755, EC 2.7.1.170). Catalysed by anhydro-N-acetylmuramic acid kinase: IFJ82_04690.
2. N-Acetylmuramic acid 6-phosphate => N-Acetylmuramate. Reaction R11785. No gene is listed for this step.
3. N-Acetylmuramate => N-Acetylmuramic acid alpha-1-phosphate. Reaction R11024. No gene is listed for this step.
4. N-Acetylmuramic acid alpha-1-phosphate => UDP-N-acetylmuramate. N-Acetylmuramic acid alpha-1-phosphate + UTP <=> UDP-N-acetylmuramate + Diphosphate (R11025, EC 2.7.7.99). Catalysed by N-acetyl-alpha-D-muramate 1-phosphate uridylyltransferase: IFJ82_03640.

Further reactions:
* D-Glucose 1-phosphate => CDP-glucose. CTP + D-Glucose 1-phosphate <=> Diphosphate + CDP-glucose (R00956, EC 2.7.7.33). Catalysed by glucose-1-phosphate cytidylyltransferase: rfbF (IFJ82_08240).
* UDP-2-acetamido-2-deoxy-alpha-D-ribo-hex-3-uluronate => UDP-2-acetamido-3-amino-2,3-dideoxy-alpha-D-glucuronate. UDP-2-acetamido-2-deoxy-alpha-D-ribo-hex-3-uluronate + L-Glutamate <=> UDP-2-acetamido-3-amino-2,3-dideoxy-alpha-D-glucuronate + 2-Oxoglutarate (R10141, EC 2.6.1.98). Catalysed by UDP-2-acetamido-2-deoxy-ribo-hexuluronate aminotransferase: IFJ82_12075.
* UDP-glucose <=> UDP-alpha-D-galactose (R00291, EC 5.1.3.2). Catalysed by UDP-glucose 4-epimerase: galE (IFJ82_01240), galE (IFJ82_10550).
* alpha-D-Glucose 6-phosphate <=> D-Fructose 6-phosphate (R13199, EC 5.3.1.9). Catalysed by transaldolase / glucose-6-phosphate isomerase: IFJ82_15225.
* D-Fructose => D-Fructose 6-phosphate. ATP + D-Fructose <=> ADP + D-Fructose 6-phosphate (R00760, EC 2.7.1.4). Catalysed by fructokinase: IFJ82_07395.

The pathway described above: Biosynthesis of nucleotide sugars - Novacetimonas hansenii
KEGG pathway kha01250
Class: Pathway map

Modules complete in this genome:
* UDP-Glc biosynthesis, Glc => UDP-Glc (M00549)
* dTDP-L-Rha biosynthesis, Glc-1P => dTDP-L-Rha (M00793)
* UDP-GlcNAc biosynthesis, prokaryotes, Fru-6P => UDP-GlcNAc (M00909)
* UDP-MurNAc biosynthesis, Fru-6P => UDP-MurNAc (M00995)
* UDP-GlcA/GalA biosynthesis, UDP-Glc => UDP-GlcA => UDP-GalA (M00999)
* GDP-Man biosynthesis, Fru-6P => GDP-Man (M01000)
